Folate Metabolism in an organism or community that the file does not name
Subsystem of ModelinRefCondition_sqdg184_6_9_12_15_c (bgoli/cbmpy-dev), a genome-scale metabolic model of an organism or community that the file does not name. It holds 12 reactions.
The model file names no subsystems; reactions are grouped by the subsystem or pathway that their identifiers have in BiGG, VMH, KEGG or MetaCyc, so a group may be only a fragment of its pathway.

reaction | equation | compartment | EC | gene rule | PMID
HPPK: 2-amino-4-hydroxy-6-hydroxymethyldihydropteridine diphosphokinase | ATP + 2-Amino-4-hydroxy-6-hydroxymethyl-7,8-dihydropteridine => H+ + AMP + 2-Amino-4-hydroxy-6-hydroxymethyl-7,8-dihydropteridine diphosphate | cytosol | - | - | -
FOLD3: dihydropteroate synthase | 2-Amino-4-hydroxy-6-hydroxymethyl-7,8-dihydropteridine diphosphate + 4-Aminobenzoate => Diphosphate + Dihydropteroate | cytosol | 2.5.1.15 | - | -
FOMETR: aminomethyltransferase | H+ + 5-Formyltetrahydrofolate <=> H2O + 5,10-Methenyltetrahydrofolate | cytosol | - | - | -
MTHFC: methenyltetrahydrofolate cyclohydrolase | H2O + 5,10-Methenyltetrahydrofolate <=> H+ + 10-Formyltetrahydrofolate | cytosol | 1.5.1.15, 3.5.4.9 | - | -
FTHFD: formyltetrahydrofolate deformylase | H2O + 10-Formyltetrahydrofolate => H+ + 5,6,7,8-Tetrahydrofolate + Formate | cytosol | 3.5.1.10 | - | -
FTHFLi: formate-tetrahydrofolate ligase | ATP + 5,6,7,8-Tetrahydrofolate + Formate => ADP + Phosphate + 10-Formyltetrahydrofolate | cytosol | 6.3.4.3 | - | -
GLYCL: Glycine Cleavage System | NAD+ + 5,6,7,8-Tetrahydrofolate + Glycine => NADH + CO2 + Ammonium + 5,10-Methylenetetrahydrofolate | cytosol | 1.4.4.2, 1.8.1.4, 2.1.2.10 | - | -
MTHFR2: 5,10-methylenetetrahydrofolate reductase (NADH) | 2 H+ + NADH + 5,10-Methylenetetrahydrofolate => NAD+ + 5-Methyltetrahydrofolate | cytosol | 1.5.1.20 | - | -
MTHFD: methylenetetrahydrofolate dehydrogenase (NADP) | NADP+ + 5,10-Methylenetetrahydrofolate => NADPH + 5,10-Methenyltetrahydrofolate | cytosol | 1.5.1.5 | - | -
MTHFD2i: methylenetetrahydrofolate dehydrogenase (NAD) | NAD+ + 5,10-Methylenetetrahydrofolate => NADH + 5,10-Methenyltetrahydrofolate | cytosol | 1.5.1.15 | - | -
THFGLUS: Tetrahydrofolate_L-glutamate gamma-ligase (ADP-forming) | ATP + L-Glutamate + 5,6,7,8-Tetrahydrofolate <=> ADP + H+ + Phosphate + Tetrahydrofolyl-[Glu](2) | cytosol | 6.3.2.17 | - | -
GCALDD: Glycolaldehyde dehydrogenase | NAD+ + H2O + Glycolaldehyde => 2 H+ + NADH + Glycolate | cytosol | 1.2.1.21 | - | -